Organism: Bos taurus
Category: Metabolite Pathway / Metabolic
Propagated by homology from SMP0023992

## Reactions among these elements
1. Dihydroxyacetone phosphate + NADH => Glycerol 3-phosphate + NAD; enzyme: Glycerol-3-phosphate dehydrogenase [NAD(+)], cytoplasmic (GPD1)
2. Nervonoyl-CoA + Glycerol 3-phosphate => Coenzyme A + LysoPA(24:1(15Z)/0:0); enzyme: Glycerol-3-phosphate acyltransferase (GNPAT)
3. LysoPA(24:1(15Z)/0:0) + γ-Linolenoyl-CoA => Coenzyme A + PA(24:1(15Z)/18:3(6Z,9Z,12Z)); enzyme: 1-Acyl-sn-glycerol-3-phosphate acyltransferase
4. PA(24:1(15Z)/18:3(6Z,9Z,12Z)) + Water => DG(24:1(15Z)/18:3(6Z,9Z,12Z)/0:0) + Phosphate; enzyme: Phosphatidate phosphatase
5. DG(24:1(15Z)/18:3(6Z,9Z,12Z)/0:0) + α-Linolenoyl-CoA => TG(24:1(15Z)/18:3(6Z,9Z,12Z)/18:3(9Z,12Z,15Z)) + Coenzyme A; enzyme: Diacylglycerol O-acyltransferase

## Proteins
Glycerol-3-phosphate dehydrogenase [NAD(+)], cytoplasmic (GPD1, Q5EA88)

## Metabolites
Coenzyme A; DG(24:1(15Z)/18:3(6Z,9Z,12Z)/0:0); Dihydroxyacetone phosphate; Glycerol 3-phosphate; Hydrogen Ion; LysoPA(24:1(15Z)/0:0); NAD; NADH; Nervonoyl-CoA; PA(24:1(15Z)/18:3(6Z,9Z,12Z)); Phosphate; TG(24:1(15Z)/18:3(6Z,9Z,12Z)/18:3(9Z,12Z,15Z)); Water; α-Linolenoyl-CoA; γ-Linolenoyl-CoA

## Summary
A triglyceride (TG, triacylglycerol, TAG, or triacylglyceride) is an ester derived from glycerol and three fatty acids. Triglycerides are the main constituents of body fat in humans and other animals, as well as vegetable fat. They are also present in the blood to enable the bidirectional transference of adipose fat and blood glucose from the liver, and are a major component of human skin oils. (Wikipedia) De novo biosynthesis of triglycerides is also known as the phosphatidic acid pathway, and it is mainly associated with the liver and adipose tissue. All membrane-localized enzymes are coloured dark green in the image. First, dihydroxyacetone phosphate (or glycerone phosphate) from glycolysis is used by the cytosolic enzyme glycerol-3-phosphate dehydrogenase [NAD(+)] to synthesize sn-glycerol 3-phosphate. Second, the mitochondrial outer membrane enzyme glycerol-3-phosphate acyltransferase esterifies an acyl-group to the sn-1 position of sn-glycerol 3-phosphate to form 1-acyl-sn-glycerol 3-phosphate (lysophosphatidic acid or LPA). The next three steps are localized to the endoplasmic reticulum membrane. The enzyme 1-acyl-sn-glycerol-3-phosphate acyltransferase converts LPA into phosphatidic acid (1,2-diacyl-sn-glycerol 3-phosphate) by esterifying an acyl-group to the sn-2 position of the glycerol backbone. Next, magnesium-dependent phosphatidate phosphatase catalyzes the conversion of phosphatidic acid into diacylglycerol. Last, the enzyme diacylglycerol O-acyltransferase synthesizes triacylglycerol from diacylglycerol and a fatty acyl-CoA.

## References
PMID 16305752, PMID 16276094, PMID 11860120, PMID 19393038, PMID 11827942, PMID 12077321

Pathway: De Novo Triacylglycerol Biosynthesis TG(24:1(15Z)/18:3(6Z,9Z,12Z)/18:3(9Z,12Z,15Z)) (SMP0156493)